Organism: Rattus norvegicus
Category: Metabolic

Description
A triglyceride (TG, triacylglycerol, TAG, or triacylglyceride) is an ester derived from glycerol and three fatty acids. Triglycerides are the main constituents of body fat in humans and other animals, as well as vegetable fat. They are also present in the blood to enable the bidirectional transference of adipose fat and blood glucose from the liver, and are a major component of human skin oils (Wikipedia). De novo biosynthesis of triglycerides is also known as the phosphatidic acid pathway, and it is mainly associated with the liver and adipose tissue. All membrane-localized enzymes are coloured dark green in the image. First, dihydroxyacetone phosphate (or glycerone phosphate) from glycolysis is used by the cytosolic enzyme glycerol-3-phosphate dehydrogenase [NAD(+)] to synthesize sn-glycerol 3-phosphate. Second, the mitochondrial outer membrane enzyme glycerol-3-phosphate acyltransferase esterifies an acyl-group to the sn-1 position of sn-glycerol 3-phosphate to form 1-acyl-sn-glycerol 3-phosphate (lysophosphatidic acid or LPA). The next three steps are localized to the endoplasmic reticulum membrane. The enzyme 1-acyl-sn-glycerol-3-phosphate acyltransferase converts LPA into phosphatidic acid (1,2-diacyl-sn-glycerol 3-phosphate) by esterifying an acyl-group to the sn-2 position of the glycerol backbone. Next, magnesium-dependent phosphatidate phosphatase catalyzes the conversion of phosphatidic acid into diacylglycerol. Last, the enzyme diacylglycerol O-acyltransferase synthesizes triacylglycerol from diacylglycerol and a fatty acyl-CoA.

Reactions
1. NADH + Dihydroxyacetone phosphate + Hydrogen Ion => NAD + Glycerol 3-phosphate; catalyst: Glycerol-3-phosphate dehydrogenase [NAD(+)], cytoplasmic (Gpd1l)
2. Isodocosanoyl-CoA + Glycerol 3-phosphate => Coenzyme A + LPA(i-22:0/0:0); catalyst: Glycerol-3-phosphate acyltransferase 2, mitochondrial (Gpat2)
3. Transport: LPA(i-22:0/0:0) [Mitochondrial Outer Membrane] => LPA(i-22:0/0:0) [Endoplasmic Reticulum Membrane]
4. LPA(i-22:0/0:0) + Pentadecanoyl-CoA => Coenzyme A + PA(i-22:0/15:0); catalyst: 1-acylglycerol-3-phosphate O-acyltransferase 1
5. Water + PA(i-22:0/15:0) => DG(i-22:0/15:0/0:0) + Phosphate; catalyst: Lipin 2
6. DG(i-22:0/15:0/0:0) + Isohexadecanoyl-CoA => Coenzyme A + TG(i-22:0/15:0/i-16:0); catalyst: Diacylglycerol O-acyltransferase (Dgat1)

Linked pathways
Glycolysis via Dihydroxyacetone phosphate

Proteins
Glycerol-3-phosphate dehydrogenase [NAD(+)] (Gpd1l, D3ZAP9); Glycerol-3-phosphate acyltransferase 2, mitochondrial (Gpat2, D3ZI76); 1-acylglycerol-3-phosphate O-acyltransferase 1; Lipin 2; Diacylglycerol O-acyltransferase 1 (Dgat1, Q9ERM3)

Metabolites
Coenzyme A; DG(i-22:0/15:0/0:0); Dihydroxyacetone phosphate; Glycerol 3-phosphate; Hydrogen Ion; Isodocosanoyl-CoA; Isohexadecanoyl-CoA; LPA(i-22:0/0:0); NAD; NADH; PA(i-22:0/15:0); Pentadecanoyl-CoA; Phosphate; TG(i-22:0/15:0/i-16:0); Water

Pathway: De Novo Triacylglycerol Biosynthesis TG(i-22:0/15:0/i-16:0) (SMP0107842, PW108883)